Cardiolipin Biosynthesis CL(a-13:0/a-13:0/i-15:0/i-20:0) (SMP0043819, PW044723)

Organism: Homo sapiens
Category: Disease

Description:
Cardiolipin (CL) is an important component of the inner mitochondrial membrane where it constitutes about 20% of the total lipid composition. It is essential for the optimal function of numerous enzymes that are involved in mitochondrial energy metabolism. (Wikipedia) Cardiolipin biosynthesis occurs mainly in the mitochondria, but there also exists an alternative synthesis route for CDP-diacylglycerol that takes place in the endoplasmic reticulum. This second route may supplement this pathway. All membrane-localized enzymes are coloured dark green in the image. First, dihydroxyacetone phosphate (or glycerone phosphate) from glycolysis is used by the cytosolic enzyme glycerol-3-phosphate dehydrogenase [NAD(+)] to synthesize sn-glycerol 3-phosphate. Second, the mitochondrial outer membrane enzyme glycerol-3-phosphate acyltransferase esterifies an acyl-group to the sn-1 position of sn-glycerol 3-phosphate to form 1-acyl-sn-glycerol 3-phosphate (lysophosphatidic acid or LPA). Third, the enzyme 1-acyl-sn-glycerol-3-phosphate acyltransferase converts LPA into phosphatidic acid (PA or 1,2-diacyl-sn-glycerol 3-phosphate) by esterifying an acyl-group to the sn-2 position of the glycerol backbone. PA is then transferred to the inner mitochondrial membrane to continue cardiolipin synthesis. Fourth, magnesium-dependent phosphatidate cytidylyltransferase catalyzes the conversion of PA into CDP-diacylglycerol. Fifth, CDP-diacylglycerol--glycerol-3-phosphate 3-phosphatidyltransferase synthesizes phosphatidylglycerophosphate (PGP). Sixth, phosphatidylglycerophosphatase and protein-tyrosine phosphatase dephosphorylates PGP to form phosphatidylglycerol (PG). Last, cardiolipin synthase catalyzes the synthesis of cardiolipin by transferring a phosphatidyl group from a second CDP-diacylglycerol to PG. It requires a divalent metal cation cofactor. Newly synthesized cardiolipins undergo remodeling, a process carried out by the enzyme tafazzin. A mutated tafazzin gene disrupts this post-synthetic remodeling and causes Barth syndrome (BTHS), an X-linked human disease (PMID: 16973164). BTHS patients seem to lack acyl specificity and consequently, many potential cardiolipin species can exist (PMID: 16226238).

Steps:
1. NADH + Dihydroxyacetone phosphate + Hydrogen Ion => NAD + Glycerol 3-phosphate; catalysed by Glycerol-3-phosphate dehydrogenase [NAD(+)], cytoplasmic (GPD1)
2. Anteisotridecanoyl-CoA + Glycerol 3-phosphate => Coenzyme A + LPA(a-13:0/0:0); catalysed by Glycerol-3-phosphate acyltransferase 1, mitochondrial (GPAM)
3. Anteisotridecanoyl-CoA + LPA(a-13:0/0:0) => Coenzyme A + PA(a-13:0/a-13:0); catalysed by 1-acyl-sn-glycerol-3-phosphate acyltransferase epsilon (AGPAT5)
4. Cytidine triphosphate + PA(a-13:0/a-13:0) => CDP-DG(a-13:0/a-13:0) + Pyrophosphate; catalysed by Phosphatidate cytidylyltransferase 2 (CDS2); EC 2.7.7.41
5. CDP-DG(a-13:0/a-13:0) + Glycerol 3-phosphate => Cytidine monophosphate + PGP(a-13:0/a-13:0); catalysed by CDP-diacylglycerol--glycerol-3-phosphate 3-phosphatidyltransferase, mitochondrial (PGS1); EC 2.7.8.5
6. Water + PGP(a-13:0/a-13:0) => Phosphate + PG(a-13:0/a-13:0); catalysed by Phosphatidylglycerophosphatase and protein-tyrosine phosphatase 1 (PTPMT1)
7. CDP-DG(i-15:0/i-20:0) + PG(a-13:0/a-13:0) => Cytidine monophosphate + CL(a-13:0/a-13:0/i-15:0/i-20:0); catalysed by Cardiolipin synthase (CRLS1)

Linked pathways:
Glycolysis via Dihydroxyacetone phosphate

Proteins:
Phosphatidate cytidylyltransferase 2 (CDS2, O95674); Cardiolipin synthase (CRLS1, Q9UJA2); CDP-diacylglycerol--glycerol-3-phosphate 3-phosphatidyltransferase, mitochondrial (PGS1, Q32NB8); Glycerol-3-phosphate acyltransferase 1, mitochondrial (GPAM, Q9HCL2); Glycerol-3-phosphate dehydrogenase [NAD(+)], cytoplasmic (GPD1, P21695); Phosphatidylglycerophosphatase and protein-tyrosine phosphatase 1 (PTPMT1, Q8WUK0); 1-acyl-sn-glycerol-3-phosphate acyltransferase epsilon (AGPAT5, Q9NUQ2)

Metabolites:
Anteisotridecanoyl-CoA; CDP-DG(a-13:0/a-13:0); CDP-DG(i-15:0/i-20:0); CL(a-13:0/a-13:0/i-15:0/i-20:0); Coenzyme A; Cytidine monophosphate; Cytidine triphosphate; Dihydroxyacetone phosphate; Glycerol 3-phosphate; Hydrogen Ion; LPA(a-13:0/0:0); NAD; NADH; PA(a-13:0/a-13:0); PG(a-13:0/a-13:0); PGP(a-13:0/a-13:0); Phosphate; Pyrophosphate; Water

References:
PMID 16678169, PMID 21173190, PMID 22409430, PMID 18238778, PMID 16460752, PMID 24549054, PMID 7772607, PMID 14702039, PMID 17974005